# Cardiolipin Biosynthesis CL(i-12:0/i-22:0/i-22:0/a-17:0)[rac] (SMP0490766)

Organism: Homo sapiens
Category: Metabolite Pathway / Metabolic

## Description
Cardiolipin (CL) is an important component of the inner mitochondrial membrane where it constitutes about 20% of the total lipid composition. It is essential for the optimal function of numerous enzymes that are involved in mitochondrial energy metabolism (Wikipedia). Cardiolipin biosynthesis occurs mainly in the mitochondria, but there also exists an alternative synthesis route for CDP-diacylglycerol that takes place in the endoplasmic reticulum. This second route may supplement this pathway. All membrane-localized enzymes are coloured dark green in the image. First, dihydroxyacetone phosphate (or glycerone phosphate) from glycolysis is used by the cytosolic enzyme glycerol-3-phosphate dehydrogenase [NAD(+)] to synthesize sn-glycerol 3-phosphate. Second, the mitochondrial outer membrane enzyme glycerol-3-phosphate acyltransferase esterifies an acyl-group to the sn-1 position of sn-glycerol 3-phosphate to form 1-acyl-sn-glycerol 3-phosphate (lysophosphatidic acid or LPA). Third, the enzyme 1-acyl-sn-glycerol-3-phosphate acyltransferase converts LPA into phosphatidic acid (PA or 1,2-diacyl-sn-glycerol 3-phosphate) by esterifying an acyl-group to the sn-2 position of the glycerol backbone. PA is then transferred to the inner mitochondrial membrane to continue cardiolipin synthesis. Fourth, magnesium-dependent phosphatidate cytidylyltransferase catalyzes the conversion of PA into CDP-diacylglycerol. Fifth, CDP-diacylglycerol--glycerol-3-phosphate 3-phosphatidyltransferase synthesizes phosphatidylglycerophosphate (PGP). Sixth, phosphatidylglycerophosphatase and protein-tyrosine phosphatase dephosphorylates PGP to form phosphatidylglycerol (PG). Last, cardiolipin synthase catalyzes the synthesis of cardiolipin by transferring a phosphatidyl group from a second CDP-diacylglycerol to PG. It requires a divalent metal cation cofactor.

## Proteins
Glycerol-3-phosphate dehydrogenase [NAD(+)], cytoplasmic (GPD1, P21695); 1-Acyl-sn-glycerol-3-phosphate acyltransferase epsilon (AGPAT5, Q9NUQ2); Phosphatidate cytidylyltransferase 2 (CDS2, O95674); CDP-diacylglycerol--glycerol-3-phosphate 3-phosphatidyltransferase, mitochondrial (PGS1, Q32NB8); Phosphatidylglycerophosphatase and protein-tyrosine phosphatase 1 (PTPMT1, Q8WUK0); Cardiolipin synthase (CRLS1, Q9UJA2); Glycerol-3-phosphate acyltransferase

## Genes in the diagram
GPAM

## Metabolites
CDP-DG(i-12:0/i-22:0); CDP-DG(i-22:0/a-17:0); Coenzyme A; Cytidine monophosphate; Cytidine triphosphate; Dihydroxyacetone phosphate; Glycerol 3-phosphate; Hydrogen Ion; Isodocosanoyl-CoA; Isododecanoyl-CoA; LysoPA(i-12:0/0:0); NAD; NADH; PA(i-12:0/i-22:0); PG(16:0/16:0); PGP(i-12:0/i-22:0); Phosphate; Pyrophosphate; Water

## Reactions among these elements
1. Dihydroxyacetone phosphate + NADH => Glycerol 3-phosphate + NAD; enzyme: Glycerol-3-phosphate dehydrogenase [NAD(+)], cytoplasmic (GPD1)
2. Isododecanoyl-CoA + Glycerol 3-phosphate => Coenzyme A + LysoPA(i-12:0/0:0); enzyme: Glycerol-3-phosphate acyltransferase (GPAM)
3. LysoPA(i-12:0/0:0) + Isodocosanoyl-CoA => PA(i-12:0/i-22:0) + Coenzyme A; enzyme: 1-Acyl-sn-glycerol-3-phosphate acyltransferase epsilon (AGPAT5)
4. Cytidine triphosphate + PA(i-12:0/i-22:0) => Pyrophosphate + CDP-DG(i-12:0/i-22:0); enzyme: Phosphatidate cytidylyltransferase 2 (CDS2)
5. CDP-DG(i-12:0/i-22:0) + Glycerol 3-phosphate => PGP(i-12:0/i-22:0) + Cytidine monophosphate; enzyme: CDP-diacylglycerol--glycerol-3-phosphate 3-phosphatidyltransferase, mitochondrial (PGS1)

## References
PMID 16678169, PMID 21173190, PMID 22409430, PMID 16460752, PMID 18238778, PMID 24549054, PMID 7772607, PMID 14702039, PMID 17974005